Cardiolipin Biosynthesis CL(16:1(9Z)/20:3(11Z,14Z,17Z)/18:2(9Z,12Z)/20:3(11Z,14Z,17Z)) (SMP0210854)

Organism: Homo sapiens
Category: Metabolite Pathway / Metabolic

Description:
Cardiolipin (CL) is an important component of the inner mitochondrial membrane where it constitutes about 20% of the total lipid composition. It is essential for the optimal function of numerous enzymes that are involved in mitochondrial energy metabolism (Wikipedia). Cardiolipin biosynthesis occurs mainly in the mitochondria, but there also exists an alternative synthesis route for CDP-diacylglycerol that takes place in the endoplasmic reticulum. This second route may supplement this pathway. All membrane-localized enzymes are coloured dark green in the image. First, dihydroxyacetone phosphate (or glycerone phosphate) from glycolysis is used by the cytosolic enzyme glycerol-3-phosphate dehydrogenase [NAD(+)] to synthesize sn-glycerol 3-phosphate. Second, the mitochondrial outer membrane enzyme glycerol-3-phosphate acyltransferase esterifies an acyl-group to the sn-1 position of sn-glycerol 3-phosphate to form 1-acyl-sn-glycerol 3-phosphate (lysophosphatidic acid or LPA). Third, the enzyme 1-acyl-sn-glycerol-3-phosphate acyltransferase converts LPA into phosphatidic acid (PA or 1,2-diacyl-sn-glycerol 3-phosphate) by esterifying an acyl-group to the sn-2 position of the glycerol backbone. PA is then transferred to the inner mitochondrial membrane to continue cardiolipin synthesis. Fourth, magnesium-dependent phosphatidate cytidylyltransferase catalyzes the conversion of PA into CDP-diacylglycerol. Fifth, CDP-diacylglycerol--glycerol-3-phosphate 3-phosphatidyltransferase synthesizes phosphatidylglycerophosphate (PGP). Sixth, phosphatidylglycerophosphatase and protein-tyrosine phosphatase dephosphorylates PGP to form phosphatidylglycerol (PG). Last, cardiolipin synthase catalyzes the synthesis of cardiolipin by transferring a phosphatidyl group from a second CDP-diacylglycerol to PG. It requires a divalent metal cation cofactor.

Reactions among these elements:
1. Dihydroxyacetone phosphate + NADH => Glycerol 3-phosphate + NAD; enzyme: Glycerol-3-phosphate dehydrogenase [NAD(+)], cytoplasmic (GPD1)

Proteins:
Glycerol-3-phosphate dehydrogenase [NAD(+)], cytoplasmic (GPD1, P21695); 1-Acyl-sn-glycerol-3-phosphate acyltransferase epsilon (AGPAT5, Q9NUQ2); Phosphatidate cytidylyltransferase 2 (CDS2, O95674); CDP-diacylglycerol--glycerol-3-phosphate 3-phosphatidyltransferase, mitochondrial (PGS1, Q32NB8); Phosphatidylglycerophosphatase and protein-tyrosine phosphatase 1 (PTPMT1, Q8WUK0); Cardiolipin synthase (CRLS1, Q9UJA2); Glycerol-3-phosphate acyltransferase

Genes in the diagram:
GPAM

Metabolites:
Coenzyme A; Cytidine monophosphate; Cytidine triphosphate; Dihydroxyacetone phosphate; Eicosatrienoyl-CoA; Glycerol 3-phosphate; Hydrogen Ion; LysoPA(16:1(9Z)/0:0); NAD; NADH; PG(16:0/16:0); Phosphate; Pyrophosphate; Water

References:
PMID 16678169, PMID 21173190, PMID 22409430, PMID 18238778, PMID 16460752, PMID 24549054, PMID 7772607, PMID 14702039, PMID 17974005